Dipeptidases in Saccharomyces cerevisiae S288C
Subsystem of The Consensus Genome-Scale Metabolic Model of Yeast (hongzhonglu/digital_cell_course), a genome-scale metabolic model of Saccharomyces cerevisiae S288C. It holds 11 reactions and 1 gene.

1. Vacuolar aminopeptidase 1 (EC 3.4.11.22) (Aminopeptidase yscI) (Leucine aminopeptidase IV) (LAPIV) (Lysosomal aminopeptidase III) (Polypeptidase) (Vacuolar aminopeptidase I)
   H2O + Ala-Gly <-> L-alanine + L-glycine  (vacuole)
   Genes: APE1
   Note: added after new annotation (PR #142)

2. Vacuolar aminopeptidase 1 (EC 3.4.11.22) (Aminopeptidase yscI) (Leucine aminopeptidase IV) (LAPIV) (Lysosomal aminopeptidase III) (Polypeptidase) (Vacuolar aminopeptidase I)
   H2O + Ala-Leu <-> L-leucine + L-alanine  (vacuole)
   Genes: APE1
   Note: added after new annotation (PR #142)

3. dipeptidase, EC 3.4.13.18
   H2O + Gly-Met -> L-methionine + L-glycine  (vacuole)
   Note: added after the Biolog update (PR #149); rhea:37323;Gly-Met_N Source

4. dipeptidase, EC 3.4.13.18
   H2O + Ala-Asp -> L-aspartate + L-alanine  (vacuole)
   Note: added after the Biolog update (PR #149); rhea:37267;Ala-Asp_N Source

5. L-alanyl-gamma-L-glutamate peptidase, EC 3.4.13.18
   H2O + Ala-Glu -> L-glutamate + L-alanine  (vacuole)
   Note: added after the Biolog update (PR #149); rhea:29335;Ala-Glu_N Source

6. cytosol nonspecific dipeptidase, EC 3.4.13.18
   H2O + Ala-Gln -> L-glutamine + L-alanine  (vacuole)
   Note: added after the Biolog update (PR #149); rhea:37275;Ala-Gln_N Source

7. Cytosol non-specific dipeptidase, EC 3.4.13.18
   H2O + Ala-His -> L-histidine + L-alanine  (vacuole)
   Note: added after the Biolog update (PR #149); rhea:37283;Ala-His_N Source

8. Cytosol non-specific dipeptidase, EC 3.4.13.18
   H2O + Ala-Thr -> L-alanine + L-threonine  (vacuole)
   Note: added after the Biolog update (PR #149); rhea:37299;Ala-Thr_N Source

9. Cytosol non-specific dipeptidase, EC 3.4.13.18
   H2O + Gly-Asn -> L-asparagine + L-glycine  (vacuole)
   Note: added after the Biolog update (PR #149); rhea:37307;Gly-Asn_N Source

10. Cytosol non-specific dipeptidase, EC 3.4.13.18
   H2O + Gly-Gln -> L-glutamine + L-glycine  (vacuole)
   Note: added after the Biolog update (PR #149); rhea:37315;Gly-Gln_N Source

11. cytosol nonspecific dipeptidase, EC 3.4.13.18
   H2O + Gly-Glu -> L-glutamate + L-glycine  (vacuole)
   Note: added after the Biolog update (PR #149); rhea:36463;Gly-Glu_N Source